Pantothenate and CoA biosynthesis in Gardnerella vaginalis
Subsystem of 2702.169 (emmamglass/bacterialvaginosis_interactions), a genome-scale metabolic model of Gardnerella vaginalis. It holds 9 reactions and 7 genes.
The model file names no subsystems; reactions are grouped by the subsystem or pathway that their identifiers have in BiGG, VMH, KEGG or MetaCyc, so a group may be only a fragment of its pathway.
Gene identifiers with a prefix, such as gvh:HMPREF9231_0649, appear to be sequence matches in KEGG and can belong to other species.

1. ATP:pantothenate 4'-phosphotransferase (rxn02128_c), EC 2.7.1.33, 2.7.1.34
   Pantetheine + ATP <=> Phosphopantetheine + ADP + H+  (cytosol)
   Genes: gvh:HMPREF9231_0649

2. Pantetheine-Phosphate Adenylyltransferase (rxn32643_c), EC 2.7.7.3
   ATP + Phosphopantetheine => PPi + Dephospho-CoA  (cytosol)
   Genes: gvh:HMPREF9231_0402

3. Dephospho-Coa Kinase (rxn33067_c), EC 2.7.1.24
   Dephospho-CoA + ATP => ADP + CoA + H+  (cytosol)
   Genes: gva:HMPREF0424_0605 or gvh:HMPREF9231_0594

4. ATP:pantothenate 4'-phosphotransferase (rxn03047_c), EC 2.7.1.33
   N-Pantothenoylcysteine + ATP <=> (R)-4'-Phosphopantothenoyl-L-cysteine + ADP + H+  (cytosol)
   Genes: gvh:HMPREF9231_0649

5. (R)-Pantoate:NADP+ 2-oxidoreductase (rxn37906_c), EC 1.1.1.169
   Pantoate + NADP <=> 2-Dehydropantoate + NADPH + H+  (cytosol)
   Genes: gvh:HMPREF9231_0081

6. CoA:apo-[acyl-carrier-protein] pantetheinephosphotransferase (rxn06023_c), EC 2.7.8.-, 2.7.8.7
   apo-ACP + CoA <=> Adenosine 3-5-bisphosphate + ACP  (cytosol)
   Genes: gvh:HMPREF9231_0309

7. Acetolactate Synthase (rxn33164_c), EC 2.2.1.6
   2 Pyruvate + H+ => ALCTT + CO2  (cytosol)
   Genes: gvh:HMPREF9231_0674

8. (R)-pantetheine amidohydrolase (rxn02130_c), EC 3.5.1.92
   H2O + Pantetheine <=> Cysteamine + PAN  (cytosol)

9. ATP:pantothenate 4'-phosphotransferase (rxn12510_c), EC 2.7.1.33
   PAN + ATP <=> 4-phosphopantothenate + ADP + H+  (cytosol)
   Genes: gvh:HMPREF9231_0649

Genes: gva:HMPREF0424_0605, gvh:HMPREF9231_0594, gvh:HMPREF9231_0649, gvh:HMPREF9231_0402, gvh:HMPREF9231_0081, gvh:HMPREF9231_0309, gvh:HMPREF9231_0674